PHAs Metabolism in an organism or community that the file does not name
Subsystem of SRR9220546.asm1 (Gibbons-Lab/2021_microbiome_course_data), a genome-scale metabolic model of an organism or community that the file does not name. It holds 23 reactions and 1 gene.
The model file names no subsystems; reactions are grouped by the subsystem or pathway that their identifiers have in BiGG, VMH, KEGG or MetaCyc, so a group may be only a fragment of its pathway.

1. 3 Hydroxyacyl ACPCoA Transacylase (3HAACOAT80)
   (R)-3-Hydroxyoctanoyl-[acyl-carrier protein] + CoA ⇌ Acyl carrier protein + (R)-Hydroxyoctanoyl-CoA  (cytosol)

2. 3 hydroxyacyl Coa dehydratase   3R  3 hydroxyoctanoyl CoA (RECOAH3)
   (R)-Hydroxyoctanoyl-CoA ⇌ H2O + Trans-Oct-2-enoyl-CoA  (cytosol)

3. 3R  3 Hydroxyacyl CoANADP oxidoreductase (RHACOAR80), EC 1.1.1.36
   3-Oxooctanoyl-CoA + H+ + NADPH ⇌ (R)-Hydroxyoctanoyl-CoA + NADP+  (cytosol)
   Genes: k141_120_43

4. 3R  3 Hydroxyacyl CoANADP oxidoreductase (RHACOAR100), EC 1.1.1.36
   3-Oxodecanoyl-CoA + H+ + NADPH ⇌ (R)-Hydroxydecanoyl-CoA + NADP+  (cytosol)
   Genes: k141_120_43

5. R  Hydroxyacyl CoANADP oxidoreductase (RHACOAR120)
   3-Oxododecanoyl-CoA + H+ + NADPH ⇌ (R)-3-Hydroxydodecanoyl-CoA + NADP+  (cytosol)
   Genes: k141_120_43

6. R  Hydroxyacyl CoANADP oxidoreductase (RHACOAR121d5)
   3 oxo 5Z dodedecenyl CoA + H+ + NADPH ⇌ (R)-Hydroxydodecanoyl-5-en-CoA + NADP+  (cytosol)
   Genes: k141_120_43

7. R  Hydroxyacyl CoANADP oxidoreductase (RHACOAR121d6)
   3 oxo 6Z dodedecenyl CoA + H+ + NADPH ⇌ 3 hydroxy 6Z dodedecenyl CoA + NADP+  (cytosol)
   Genes: k141_120_43

8. 3R  3 Hydroxyacyl CoANADP oxidoreductase (RHACOAR140), EC 1.1.1.36
   3-Oxotetradecanoyl-CoA + H+ + NADPH ⇌ (R)-3-hydroxytetradecanoyl-coa + NADP+  (cytosol)
   Genes: k141_120_43

9. 3 hydroxyacyl Coa dehydratase   3R  3 hydroxytetradecanoyl CoA (RECOAH6)
   (R)-3-hydroxytetradecanoyl-coa ⇌ H2O + Trans-Tetradec-2-enoyl-CoA  (cytosol)

10. R  Hydroxyacyl CoANADP oxidoreductase (RHACOAR141d5)
   3 oxo 5Z tetradecenyl CoA + H+ + NADPH ⇌ 3 hydroxy 5Z tetradecenyl CoA + NADP+  (cytosol)
   Genes: k141_120_43

11. R  Hydroxyacyl CoANADP oxidoreductase (RHACOAR141d7)
   3 oxo 7Z tetradecenyl CoA + H+ + NADPH ⇌ (R)-3-hydroxy-cis-myristol-7-eoyl-CoA + NADP+  (cytosol)
   Genes: k141_120_43

12. R  Hydroxyacyl CoANADP oxidoreductase (RHACOAR142)
   3 oxo 5Z 8Z tetradec dienyl CoA + H+ + NADPH ⇌ 3 hydroxy 5Z 8Z tetradecedienyl CoA + NADP+  (cytosol)
   Genes: k141_120_43

13. 3R  3 Hydroxyacyl CoANADP oxidoreductase (RHACOAR60), EC 1.1.1.36
   3-Oxohexanoyl-CoA + H+ + NADPH ⇌ (R)-Hydroxyhexanoyl-CoA + NADP+  (cytosol)
   Genes: k141_120_43

14. 3R  3 Hydroxyacyl CoANADP oxidoreductase (RHACOAR70)
   3 oxoheptanoyl CoA + H+ + NADPH ⇌ 3 Hydroxyheptanoyl CoA + NADP+  (cytosol)
   Genes: k141_120_43

15. 3R  3 Hydroxyacyl CoANADP oxidoreductase (RHACOAR90)
   3 Oxononanoyl CoA + H+ + NADPH ⇌ 3 Hydroxynonanoyl CoA + NADP+  (cytosol)
   Genes: k141_120_43

16. R  Hydroxyacyl CoANADP oxidoreductase (RHACOARP100)
   3 Oxophenyldecanoyl CoA + H+ + NADPH ⇌ 3 Hydroxyphenyldecanoyl CoA + NADP+  (cytosol)
   Genes: k141_120_43

17. R  Hydroxyacyl CoANADP oxidoreductase (RHACOARP40)
   3 Oxophenylbutanoyl CoA + H+ + NADPH ⇌ 3 Hydroxyphenylbutanoyl CoA + NADP+  (cytosol)
   Genes: k141_120_43

18. R  Hydroxyacyl CoANADP oxidoreductase (RHACOARP50)
   3 Oxophenylpentanoyl CoA + H+ + NADPH ⇌ 3 Hydroxyphenylpentanoyl CoA + NADP+  (cytosol)
   Genes: k141_120_43

19. R  Hydroxyacyl CoANADP oxidoreductase (RHACOARP60)
   3 Oxophenylhexanoyl CoA + H+ + NADPH ⇌ 3 Hydroxyphenylhexanoyl CoA + NADP+  (cytosol)
   Genes: k141_120_43

20. R  Hydroxyacyl CoANADP oxidoreductase (RHACOARP70)
   3 Oxophenylheptanoyl CoA + H+ + NADPH ⇌ 3 Hydroxyphenylheptanoyl CoA + NADP+  (cytosol)
   Genes: k141_120_43

21. R  Hydroxyacyl CoANADP oxidoreductase (RHACOARP80)
   3 Oxophenyloctanoyl CoA + H+ + NADPH ⇌ 3 Hydroxyphenyloctanoyl CoA + NADP+  (cytosol)
   Genes: k141_120_43

22. R  Hydroxyacyl CoANADP oxidoreductase (RHACOARP90)
   3 Oxophenylnonanoyl CoA + H+ + NADPH ⇌ 3 Hydroxyphenylnonanoyl CoA + NADP+  (cytosol)
   Genes: k141_120_43

23. R  Hydroxyacyl CoANADP oxidoreductase (RHACOART60)
   3 Oxo 6 acetylthiohexanoyl CoA + H+ + NADPH ⇌ 3 Hydroxy 6 acetylthiohexanoyl CoA + NADP+  (cytosol)
   Genes: k141_120_43